Transport, extracellular in Lachnoclostridium nov ERR1022392 (part 1 of 2)
Subsystem of AGORA2 Lachnoclostridium nov ERR1022392, a genome-scale metabolic model of Lachnoclostridium nov ERR1022392, version 2.01. It holds 119 reactions and 170 genes.
Reactions are grouped by the subsystem they have in other AGORA2 strains.

1. Acetaldehyde Reversible Transport (ACALDt)
   Acetaldehyde [extracellular] <-> Acetaldehyde [cytoplasm]

2. N-Acetyl-D-glucosamine transport via PEP:Pyr PTS (ACGApts), EC 2.7.1.69
   N-acetyl-D-glucosamine [extracellular] + Phosphoenolpyruvate [cytoplasm] -> N-acetyl-D-glucosamine 6-phosphate(2-) [cytoplasm] + Pyruvate [cytoplasm]
   Genes: ERR1022392.contigs.RAST.CDS.4173 and (ERR1022392.contigs.RAST.CDS.1731 or ERR1022392.contigs.RAST.CDS.3785) and ERR1022392.contigs.RAST.CDS.4173 and (ERR1022392.contigs.RAST.CDS.3786 or ERR1022392.contigs.RAST.CDS.3936 or ERR1022392.contigs.RAST.CDS.1732)

3. acetate transporter (ACtr)
   Acetate [extracellular] <-> Acetate [cytoplasm]

4. Adenosylcobalamin transport via ABC system (ADOCBLabc)
   Adenosylcobalamin [extracellular] + ATP [cytoplasm] + Water [cytoplasm] -> Adenosylcobalamin [cytoplasm] + ADP [cytoplasm] + proton [cytoplasm] + hydrogenphosphate [cytoplasm]
   Genes: ERR1022392.contigs.RAST.CDS.1002 and ERR1022392.contigs.RAST.CDS.1003 and unknown gene

5. L-alanyl-L-aspartate transport via ABC system (ALAASPabc)
   L-alanyl-L-aspartate [extracellular] + ATP [cytoplasm] + Water [cytoplasm] -> ADP [cytoplasm] + L-alanyl-L-aspartate [cytoplasm] + proton [cytoplasm] + hydrogenphosphate [cytoplasm]
   Genes: ERR1022392.contigs.RAST.CDS.3352 or ERR1022392.contigs.RAST.CDS.1113 or ERR1022392.contigs.RAST.CDS.485 or ERR1022392.contigs.RAST.CDS.3353 or ERR1022392.contigs.RAST.CDS.484 or ERR1022392.contigs.RAST.CDS.1112 or ERR1022392.contigs.RAST.CDS.3356 or ERR1022392.contigs.RAST.CDS.1523 or ERR1022392.contigs.RAST.CDS.483 or ERR1022392.contigs.RAST.CDS.1108

6. L-alanyl-L-glutamine transport via ABC system (ALAGLNabc)
   L-alanyl-L-glutamine [extracellular] + ATP [cytoplasm] + Water [cytoplasm] -> ADP [cytoplasm] + L-alanyl-L-glutamine [cytoplasm] + proton [cytoplasm] + hydrogenphosphate [cytoplasm]
   Genes: ERR1022392.contigs.RAST.CDS.1113 or ERR1022392.contigs.RAST.CDS.3352 or ERR1022392.contigs.RAST.CDS.485 or ERR1022392.contigs.RAST.CDS.1112 or ERR1022392.contigs.RAST.CDS.484 or ERR1022392.contigs.RAST.CDS.3353 or ERR1022392.contigs.RAST.CDS.3356 or ERR1022392.contigs.RAST.CDS.1523 or ERR1022392.contigs.RAST.CDS.483 or ERR1022392.contigs.RAST.CDS.1108

7. L-alanyl-L-glutamate transport via ABC system (ALAGLUabc)
   L-alanyl-L-glutamate [extracellular] + ATP [cytoplasm] + Water [cytoplasm] -> ADP [cytoplasm] + L-alanyl-L-glutamate [cytoplasm] + proton [cytoplasm] + hydrogenphosphate [cytoplasm]
   Genes: ERR1022392.contigs.RAST.CDS.3352 or ERR1022392.contigs.RAST.CDS.1113 or ERR1022392.contigs.RAST.CDS.485 or ERR1022392.contigs.RAST.CDS.484 or ERR1022392.contigs.RAST.CDS.1112 or ERR1022392.contigs.RAST.CDS.3353 or ERR1022392.contigs.RAST.CDS.1523 or ERR1022392.contigs.RAST.CDS.3356 or ERR1022392.contigs.RAST.CDS.483 or ERR1022392.contigs.RAST.CDS.1108

8. L-alanylglycine transport via ABC system (ALAGLYabc)
   L-alanylglycine [extracellular] + ATP [cytoplasm] + Water [cytoplasm] -> ADP [cytoplasm] + L-alanylglycine [cytoplasm] + proton [cytoplasm] + hydrogenphosphate [cytoplasm]
   Genes: ERR1022392.contigs.RAST.CDS.1113 or ERR1022392.contigs.RAST.CDS.3352 or ERR1022392.contigs.RAST.CDS.485 or ERR1022392.contigs.RAST.CDS.1112 or ERR1022392.contigs.RAST.CDS.484 or ERR1022392.contigs.RAST.CDS.3353 or ERR1022392.contigs.RAST.CDS.3356 or ERR1022392.contigs.RAST.CDS.1523 or ERR1022392.contigs.RAST.CDS.1108 or ERR1022392.contigs.RAST.CDS.483

9. L-alanyl-L-histidine transport via ABC system (ALAHISabc)
   L-alanyl-L-histidine [extracellular] + ATP [cytoplasm] + Water [cytoplasm] -> ADP [cytoplasm] + L-alanyl-L-histidine [cytoplasm] + proton [cytoplasm] + hydrogenphosphate [cytoplasm]
   Genes: ERR1022392.contigs.RAST.CDS.1113 or ERR1022392.contigs.RAST.CDS.3352 or ERR1022392.contigs.RAST.CDS.485 or ERR1022392.contigs.RAST.CDS.3353 or ERR1022392.contigs.RAST.CDS.1112 or ERR1022392.contigs.RAST.CDS.484 or ERR1022392.contigs.RAST.CDS.3356 or ERR1022392.contigs.RAST.CDS.1523 or ERR1022392.contigs.RAST.CDS.1108 or ERR1022392.contigs.RAST.CDS.483

10. L-alanyl-L-leucine transport via ABC system (ALALEUabc)
   L-alanyl-L-leucine [extracellular] + ATP [cytoplasm] + Water [cytoplasm] -> ADP [cytoplasm] + L-alanyl-L-leucine [cytoplasm] + proton [cytoplasm] + hydrogenphosphate [cytoplasm]
   Genes: ERR1022392.contigs.RAST.CDS.3352 or ERR1022392.contigs.RAST.CDS.1113 or ERR1022392.contigs.RAST.CDS.485 or ERR1022392.contigs.RAST.CDS.484 or ERR1022392.contigs.RAST.CDS.1112 or ERR1022392.contigs.RAST.CDS.3353 or ERR1022392.contigs.RAST.CDS.1523 or ERR1022392.contigs.RAST.CDS.3356 or ERR1022392.contigs.RAST.CDS.1108 or ERR1022392.contigs.RAST.CDS.483

11. L-alanyl-L-threonine transport via ABC system (ALATHRabc)
   L-alanyl-L-threonine [extracellular] + ATP [cytoplasm] + Water [cytoplasm] -> ADP [cytoplasm] + L-alanyl-L-threonine [cytoplasm] + proton [cytoplasm] + hydrogenphosphate [cytoplasm]
   Genes: ERR1022392.contigs.RAST.CDS.1113 or ERR1022392.contigs.RAST.CDS.3352 or ERR1022392.contigs.RAST.CDS.485 or ERR1022392.contigs.RAST.CDS.484 or ERR1022392.contigs.RAST.CDS.1112 or ERR1022392.contigs.RAST.CDS.3353 or ERR1022392.contigs.RAST.CDS.3356 or ERR1022392.contigs.RAST.CDS.1523 or ERR1022392.contigs.RAST.CDS.483 or ERR1022392.contigs.RAST.CDS.1108

12. L-Alanine Reversible Transport via Proton Symport (ALAt2r)
   L-alanine [extracellular] + proton [extracellular] <-> L-alanine [cytoplasm] + proton [cytoplasm]

13. Allatoin transport in via proton symport (ALLTNt2r)
   Allantoin [extracellular] + proton [extracellular] <-> Allantoin [cytoplasm] + proton [cytoplasm]
   Genes: ERR1022392.contigs.RAST.CDS.2893 or ERR1022392.contigs.RAST.CDS.4294 or ERR1022392.contigs.RAST.CDS.5268 or ERR1022392.contigs.RAST.CDS.5155

14. arbutin transport via PEP:Pyr PTS (ARBTpts)
   Arbutin [extracellular] + Phosphoenolpyruvate [cytoplasm] -> Arbutin 6-phosphate [cytoplasm] + Pyruvate [cytoplasm]
   Genes: (ERR1022392.contigs.RAST.CDS.3786 or ERR1022392.contigs.RAST.CDS.3936 or ERR1022392.contigs.RAST.CDS.1732) and (ERR1022392.contigs.RAST.CDS.3922 or ERR1022392.contigs.RAST.CDS.3933 or ERR1022392.contigs.RAST.CDS.3926 or ERR1022392.contigs.RAST.CDS.1361 or ERR1022392.contigs.RAST.CDS.211) and (ERR1022392.contigs.RAST.CDS.3785 or ERR1022392.contigs.RAST.CDS.1731) and (ERR1022392.contigs.RAST.CDS.1361 or ERR1022392.contigs.RAST.CDS.211 or ERR1022392.contigs.RAST.CDS.3922 or ERR1022392.contigs.RAST.CDS.3926 or ERR1022392.contigs.RAST.CDS.3933) and (ERR1022392.contigs.RAST.CDS.3926 or ERR1022392.contigs.RAST.CDS.3933 or ERR1022392.contigs.RAST.CDS.3922 or ERR1022392.contigs.RAST.CDS.211 or ERR1022392.contigs.RAST.CDS.1361)

15. L-arabinose transport via ABC system (ARBabc), EC 3.6.3.17
   L-arabinose [extracellular] + ATP [cytoplasm] + Water [cytoplasm] -> ADP [cytoplasm] + L-arabinose [cytoplasm] + proton [cytoplasm] + hydrogenphosphate [cytoplasm]
   Genes: ((ERR1022392.contigs.RAST.CDS.2472 or ERR1022392.contigs.RAST.CDS.2724 or ERR1022392.contigs.RAST.CDS.2793 or ERR1022392.contigs.RAST.CDS.1536) and (ERR1022392.contigs.RAST.CDS.2792 or ERR1022392.contigs.RAST.CDS.5004 or ERR1022392.contigs.RAST.CDS.5394) and (ERR1022392.contigs.RAST.CDS.667 or ERR1022392.contigs.RAST.CDS.2471 or ERR1022392.contigs.RAST.CDS.1535 or ERR1022392.contigs.RAST.CDS.2794)) or ERR1022392.contigs.RAST.CDS.4842 or ERR1022392.contigs.RAST.CDS.4198

16. Transport of (R)-3-hydroxybutanoate [extraorganism-cytosol](passive) (BHBtp)
   (R)-3-hydroxybutyrate [extracellular] <-> (R)-3-hydroxybutyrate [cytoplasm]
   Genes: ERR1022392.contigs.RAST.CDS.3315

17. Biotin transport via ABC system (BTNabc)
   ATP [cytoplasm] + Biotin [extracellular] + Water [cytoplasm] -> ADP [cytoplasm] + Biotin [cytoplasm] + proton [cytoplasm] + hydrogenphosphate [cytoplasm]
   Genes: ERR1022392.contigs.RAST.CDS.332

18. Calcium transport via proton antiport, irreversible (CAt4i)
   calcium(2+) [extracellular] + proton [cytoplasm] -> calcium(2+) [cytoplasm] + proton [extracellular]

19. Cob(1)alamin transport via ABC system (CBL1abc), EC 3.6.3.33
   ATP [cytoplasm] + Cob(I)alamin [extracellular] + Water [cytoplasm] -> ADP [cytoplasm] + Cob(I)alamin [cytoplasm] + proton [cytoplasm] + hydrogenphosphate [cytoplasm]
   Genes: unknown gene and ERR1022392.contigs.RAST.CDS.1003 and unknown gene and ERR1022392.contigs.RAST.CDS.1002

20. Cob(II)alamin transport via ABC system (CBL2abc)
   ATP [cytoplasm] + Cob(II)alamin [extracellular] + Water [cytoplasm] -> ADP [cytoplasm] + Cob(II)alamin [cytoplasm] + proton [cytoplasm] + hydrogenphosphate [cytoplasm]
   Genes: ERR1022392.contigs.RAST.CDS.1002 and unknown gene and ERR1022392.contigs.RAST.CDS.1003

21. cadmium transport out via ABC system (CD2abc1), EC 3.6.3.3, 3.6.3.46
   ATP [cytoplasm] + Cadmium [cytoplasm] + Water [cytoplasm] -> ADP [cytoplasm] + Cadmium [extracellular] + proton [cytoplasm] + hydrogenphosphate [cytoplasm]
   Genes: ERR1022392.contigs.RAST.CDS.681 or ERR1022392.contigs.RAST.CDS.4057 or ERR1022392.contigs.RAST.CDS.4790 or ERR1022392.contigs.RAST.CDS.4055 or ERR1022392.contigs.RAST.CDS.3370

22. cellobiose transport via PEPPyr PTS (CELBpts)
   cellobiose [extracellular] + Phosphoenolpyruvate [cytoplasm] -> 6-Phospho-beta-D-glucosyl-(1,4)-D-glucose [cytoplasm] + Pyruvate [cytoplasm]
   Genes: unknown gene and (ERR1022392.contigs.RAST.CDS.4289 or ERR1022392.contigs.RAST.CDS.4288)

23. L-cysteinylglycine transport via ABC system (CGLYabc)
   ATP [cytoplasm] + L-cysteinylglycine [extracellular] + Water [cytoplasm] -> ADP [cytoplasm] + L-cysteinylglycine [cytoplasm] + proton [cytoplasm] + hydrogenphosphate [cytoplasm]
   Genes: ERR1022392.contigs.RAST.CDS.1113 or ERR1022392.contigs.RAST.CDS.3352 or ERR1022392.contigs.RAST.CDS.485 or ERR1022392.contigs.RAST.CDS.3353 or ERR1022392.contigs.RAST.CDS.1112 or ERR1022392.contigs.RAST.CDS.484 or ERR1022392.contigs.RAST.CDS.1523 or ERR1022392.contigs.RAST.CDS.3356 or ERR1022392.contigs.RAST.CDS.483 or ERR1022392.contigs.RAST.CDS.1108

24. CO2 Transporter via Diffusion (CO2t)
   Carbon dioxide [extracellular] <-> Carbon dioxide [cytoplasm]

25. cobalt transport in/out via permease (no H+) (COBALTt5)
   Co2+ [cytoplasm] <-> Co2+ [extracellular]
   Genes: ERR1022392.contigs.RAST.CDS.2043

26. cytosine transport in via proton symport (CSNt2)
   cytosine [extracellular] + proton [extracellular] -> cytosine [cytoplasm] + proton [cytoplasm]
   Genes: ERR1022392.contigs.RAST.CDS.5155 or ERR1022392.contigs.RAST.CDS.5268 or ERR1022392.contigs.RAST.CDS.4294 or ERR1022392.contigs.RAST.CDS.2893

27. M-diaminopimelic acid ABC transport (DAPabc)
   meso-2,6-Diaminoheptanedioate [extracellular] + ATP [cytoplasm] + Water [cytoplasm] -> meso-2,6-Diaminoheptanedioate [cytoplasm] + ADP [cytoplasm] + proton [cytoplasm] + hydrogenphosphate [cytoplasm]

28. Fatty acid (dodecanoate) transport via facilitated irreversible diffusion (DDCAt)
   laurate [extracellular] <-> laurate [cytoplasm]

29. 2-dehydro-3-deoxy-D-gluconate transport via proton symport, reversible (DDGLCNt2r)
   2-Dehydro-3-deoxy-D-gluconate [extracellular] + proton [extracellular] <-> 2-Dehydro-3-deoxy-D-gluconate [cytoplasm] + proton [cytoplasm]
   Genes: ERR1022392.contigs.RAST.CDS.3567

30. Dextrin uptake via ABC transporter (DEXTRINabc)
   ATP [cytoplasm] + Dextrin [extracellular] + Water [cytoplasm] -> ADP [cytoplasm] + Dextrin [cytoplasm] + proton [cytoplasm] + hydrogenphosphate [cytoplasm]

31. dpcoa[c] transporter (DPCOAt)
   Dephospho-CoA [extracellular] + 2 proton [extracellular] <-> Dephospho-CoA [cytoplasm] + 2 proton [cytoplasm]

32. Deoxyribose transport via ABC system (DRIBabc)
   ATP [cytoplasm] + 2-deoxy-D-ribose [extracellular] + Water [cytoplasm] -> ADP [cytoplasm] + 2-deoxy-D-ribose [cytoplasm] + proton [cytoplasm] + hydrogenphosphate [cytoplasm]
   Genes: ERR1022392.contigs.RAST.CDS.1226 and (ERR1022392.contigs.RAST.CDS.3426 or ERR1022392.contigs.RAST.CDS.4510 or ERR1022392.contigs.RAST.CDS.4825 or ERR1022392.contigs.RAST.CDS.891 or ERR1022392.contigs.RAST.CDS.1872 or ERR1022392.contigs.RAST.CDS.4890 or ERR1022392.contigs.RAST.CDS.3777 or ERR1022392.contigs.RAST.CDS.541 or ERR1022392.contigs.RAST.CDS.3686 or ERR1022392.contigs.RAST.CDS.1793 or ERR1022392.contigs.RAST.CDS.3324 or ERR1022392.contigs.RAST.CDS.5232 or ERR1022392.contigs.RAST.CDS.4850 or ERR1022392.contigs.RAST.CDS.2036 or ERR1022392.contigs.RAST.CDS.4118 or ERR1022392.contigs.RAST.CDS.2887 or ERR1022392.contigs.RAST.CDS.4794 or ERR1022392.contigs.RAST.CDS.2806 or ERR1022392.contigs.RAST.CDS.4152 or ERR1022392.contigs.RAST.CDS.2615 or ERR1022392.contigs.RAST.CDS.3295 or ERR1022392.contigs.RAST.CDS.4324) and (ERR1022392.contigs.RAST.CDS.4139 or ERR1022392.contigs.RAST.CDS.4119 or ERR1022392.contigs.RAST.CDS.1871 or ERR1022392.contigs.RAST.CDS.4792 or ERR1022392.contigs.RAST.CDS.2886 or ERR1022392.contigs.RAST.CDS.3294 or ERR1022392.contigs.RAST.CDS.892 or ERR1022392.contigs.RAST.CDS.3778 or ERR1022392.contigs.RAST.CDS.3685 or ERR1022392.contigs.RAST.CDS.4153 or ERR1022392.contigs.RAST.CDS.4849 or ERR1022392.contigs.RAST.CDS.2037 or ERR1022392.contigs.RAST.CDS.2617 or ERR1022392.contigs.RAST.CDS.4509 or ERR1022392.contigs.RAST.CDS.5231 or ERR1022392.contigs.RAST.CDS.4137 or ERR1022392.contigs.RAST.CDS.539) and ERR1022392.contigs.RAST.CDS.4512

33. D-Lactate Transport via Proton Symport (D_LACt2)
   proton [extracellular] + D-lactate [extracellular] <-> proton [cytoplasm] + D-lactate [cytoplasm]

34. ethanol reversible transport via proton symport (ETOHt2r)
   Ethanol [extracellular] + proton [extracellular] <-> Ethanol [cytoplasm] + proton [cytoplasm]

35. iron (II) transport via ABC system (FE2abc)
   ATP [cytoplasm] + Fe2+ [extracellular] + Water [cytoplasm] -> ADP [cytoplasm] + Fe2+ [cytoplasm] + proton [cytoplasm] + hydrogenphosphate [cytoplasm]
   Genes: ERR1022392.contigs.RAST.CDS.2458 or ERR1022392.contigs.RAST.CDS.2708 or ERR1022392.contigs.RAST.CDS.2158 or ERR1022392.contigs.RAST.CDS.3374

36. iron (III) transport via ABC system (FE3abc), EC 3.6.3.30
   ATP [cytoplasm] + Fe3+ [extracellular] + Water [cytoplasm] -> ADP [cytoplasm] + Fe3+ [cytoplasm] + proton [cytoplasm] + hydrogenphosphate [cytoplasm]

37. Folate Transport via Proton Symport (FOLt)
   Folate [extracellular] + proton [extracellular] <-> Folate [cytoplasm] + proton [cytoplasm]

38. formate transport via diffusion (FORt)
   Formate [extracellular] <-> Formate [cytoplasm]

39. D-fructose transport via PEP:Pyr PTS (FRUpts)
   D-Fructose [extracellular] + Phosphoenolpyruvate [cytoplasm] -> D-Fructose 1-phosphate [cytoplasm] + Pyruvate [cytoplasm]
   Genes: (ERR1022392.contigs.RAST.CDS.3786 or ERR1022392.contigs.RAST.CDS.3936 or ERR1022392.contigs.RAST.CDS.1732) and ERR1022392.contigs.RAST.CDS.558 and ERR1022392.contigs.RAST.CDS.556 and ERR1022392.contigs.RAST.CDS.558 and (ERR1022392.contigs.RAST.CDS.1731 or ERR1022392.contigs.RAST.CDS.3785)

40. fumarate reversible transport via symport (FUMt2r)
   Fumarate [extracellular] + proton [extracellular] <-> Fumarate [cytoplasm] + proton [cytoplasm]
   Genes: ERR1022392.contigs.RAST.CDS.1215

41. Galactitol transport via PEP:Pyr PTS (GALTpts)
   galactitol [extracellular] + Phosphoenolpyruvate [cytoplasm] -> Galactitol 1-phosphate [cytoplasm] + Pyruvate [cytoplasm]
   Genes: (ERR1022392.contigs.RAST.CDS.3785 or ERR1022392.contigs.RAST.CDS.1731) and unknown genes and (ERR1022392.contigs.RAST.CDS.3786 or ERR1022392.contigs.RAST.CDS.1732 or ERR1022392.contigs.RAST.CDS.3936)

42. D-glucosamine transport via PEP:Pyr PTS (GAMpts)
   D-Glucosamine [extracellular] + Phosphoenolpyruvate [cytoplasm] -> D-Glucosamine 6-phosphate [cytoplasm] + Pyruvate [cytoplasm]
   Genes: (ERR1022392.contigs.RAST.CDS.3936 or ERR1022392.contigs.RAST.CDS.1732 or ERR1022392.contigs.RAST.CDS.3786) and (ERR1022392.contigs.RAST.CDS.1731 or ERR1022392.contigs.RAST.CDS.3785)

43. D-glucose transport via ABC system (GLCabc), EC 3.6.3.17
   ATP [cytoplasm] + D-glucose [extracellular] + Water [cytoplasm] -> ADP [cytoplasm] + D-glucose [cytoplasm] + proton [cytoplasm] + hydrogenphosphate [cytoplasm]
   Genes: ((ERR1022392.contigs.RAST.CDS.2792 or ERR1022392.contigs.RAST.CDS.5394 or ERR1022392.contigs.RAST.CDS.5004) and (ERR1022392.contigs.RAST.CDS.2724 or ERR1022392.contigs.RAST.CDS.2472 or ERR1022392.contigs.RAST.CDS.1536 or ERR1022392.contigs.RAST.CDS.2793) and (ERR1022392.contigs.RAST.CDS.667 or ERR1022392.contigs.RAST.CDS.2471 or ERR1022392.contigs.RAST.CDS.1535 or ERR1022392.contigs.RAST.CDS.2794)) or ERR1022392.contigs.RAST.CDS.4198 or ERR1022392.contigs.RAST.CDS.4842

44. D-glucose transport via PEP:Pyr PTS (GLCpts)
   D-glucose [extracellular] + Phosphoenolpyruvate [cytoplasm] -> D-Glucose 6-phosphate [cytoplasm] + Pyruvate [cytoplasm]
   Genes: (ERR1022392.contigs.RAST.CDS.4174 and unknown genes and (ERR1022392.contigs.RAST.CDS.1731 or ERR1022392.contigs.RAST.CDS.3785) and unknown gene and ERR1022392.contigs.RAST.CDS.4174 and (ERR1022392.contigs.RAST.CDS.1732 or ERR1022392.contigs.RAST.CDS.3936 or ERR1022392.contigs.RAST.CDS.3786))

45. L-glutamate transport via ABC system (GLUabc), EC 3.6.3.21
   ATP [cytoplasm] + L-glutamate [extracellular] + Water [cytoplasm] -> ADP [cytoplasm] + L-glutamate [cytoplasm] + proton [cytoplasm] + hydrogenphosphate [cytoplasm]
   Genes: ERR1022392.contigs.RAST.CDS.5301

46. L-glutamate transport via proton symport, reversible (GLUt2r)
   L-glutamate [extracellular] + proton [extracellular] <-> L-glutamate [cytoplasm] + proton [cytoplasm]
   Genes: ERR1022392.contigs.RAST.CDS.2012 or ERR1022392.contigs.RAST.CDS.716

47. Glycyl-L-asparagine transport via ABC system (GLYASNabc)
   ATP [cytoplasm] + Glycyl-L-asparagine [extracellular] + Water [cytoplasm] -> ADP [cytoplasm] + Glycyl-L-asparagine [cytoplasm] + proton [cytoplasm] + hydrogenphosphate [cytoplasm]
   Genes: ERR1022392.contigs.RAST.CDS.3352 or ERR1022392.contigs.RAST.CDS.1113 or ERR1022392.contigs.RAST.CDS.485 or ERR1022392.contigs.RAST.CDS.3353 or ERR1022392.contigs.RAST.CDS.484 or ERR1022392.contigs.RAST.CDS.1112 or ERR1022392.contigs.RAST.CDS.3356 or ERR1022392.contigs.RAST.CDS.1523 or ERR1022392.contigs.RAST.CDS.1108 or ERR1022392.contigs.RAST.CDS.483

48. Glycyl-L-aspartate transport via ABC system (GLYASPabc)
   ATP [cytoplasm] + Glycyl-L-aspartate [extracellular] + Water [cytoplasm] -> ADP [cytoplasm] + Glycyl-L-aspartate [cytoplasm] + proton [cytoplasm] + hydrogenphosphate [cytoplasm]
   Genes: ERR1022392.contigs.RAST.CDS.1113 or ERR1022392.contigs.RAST.CDS.3352 or ERR1022392.contigs.RAST.CDS.485 or ERR1022392.contigs.RAST.CDS.3353 or ERR1022392.contigs.RAST.CDS.484 or ERR1022392.contigs.RAST.CDS.1112 or ERR1022392.contigs.RAST.CDS.3356 or ERR1022392.contigs.RAST.CDS.1523 or ERR1022392.contigs.RAST.CDS.483 or ERR1022392.contigs.RAST.CDS.1108

49. Glycine betaine transport via ABC system (GLYBabc)
   ATP [cytoplasm] + glycine betaine [extracellular] + Water [cytoplasm] -> ADP [cytoplasm] + glycine betaine [cytoplasm] + proton [cytoplasm] + hydrogenphosphate [cytoplasm]
   Genes: ERR1022392.contigs.RAST.CDS.904 or ERR1022392.contigs.RAST.CDS.905 or ERR1022392.contigs.RAST.CDS.903

50. sn-Glycerol 3-phosphate transport via ABC system (GLYC3Pabc), EC 3.6.3.20
   ATP [cytoplasm] + Glycerol 3-phosphate [extracellular] + Water [cytoplasm] -> ADP [cytoplasm] + Glycerol 3-phosphate [cytoplasm] + proton [cytoplasm] + hydrogenphosphate [cytoplasm]
   Genes: ERR1022392.contigs.RAST.CDS.1537 or ERR1022392.contigs.RAST.CDS.4051 or ERR1022392.contigs.RAST.CDS.3290

51. Gly-Cys ABC transporter (GLYCYSabc)
   ATP [cytoplasm] + Gly-Cys [extracellular] + Water [cytoplasm] -> ADP [cytoplasm] + Gly-Cys [cytoplasm] + proton [cytoplasm] + hydrogenphosphate [cytoplasm]
   Genes: ERR1022392.contigs.RAST.CDS.3352 or ERR1022392.contigs.RAST.CDS.1113 or ERR1022392.contigs.RAST.CDS.485 or ERR1022392.contigs.RAST.CDS.484 or ERR1022392.contigs.RAST.CDS.1112 or ERR1022392.contigs.RAST.CDS.3353 or ERR1022392.contigs.RAST.CDS.1523 or ERR1022392.contigs.RAST.CDS.3356 or ERR1022392.contigs.RAST.CDS.1108 or ERR1022392.contigs.RAST.CDS.483

52. Glycyl-L-glutamine transport via ABC system (GLYGLNabc)
   ATP [cytoplasm] + Glycyl-L-glutamine [extracellular] + Water [cytoplasm] -> ADP [cytoplasm] + Glycyl-L-glutamine [cytoplasm] + proton [cytoplasm] + hydrogenphosphate [cytoplasm]
   Genes: ERR1022392.contigs.RAST.CDS.1113 or ERR1022392.contigs.RAST.CDS.3352 or ERR1022392.contigs.RAST.CDS.485 or ERR1022392.contigs.RAST.CDS.3353 or ERR1022392.contigs.RAST.CDS.484 or ERR1022392.contigs.RAST.CDS.1112 or ERR1022392.contigs.RAST.CDS.1523 or ERR1022392.contigs.RAST.CDS.3356 or ERR1022392.contigs.RAST.CDS.483 or ERR1022392.contigs.RAST.CDS.1108

53. Glycyl-L-glutamate transport via ABC system (GLYGLUabc)
   ATP [cytoplasm] + Glycyl-L-glutamate [extracellular] + Water [cytoplasm] -> ADP [cytoplasm] + Glycyl-L-glutamate [cytoplasm] + proton [cytoplasm] + hydrogenphosphate [cytoplasm]
   Genes: ERR1022392.contigs.RAST.CDS.1113 or ERR1022392.contigs.RAST.CDS.3352 or ERR1022392.contigs.RAST.CDS.485 or ERR1022392.contigs.RAST.CDS.484 or ERR1022392.contigs.RAST.CDS.1112 or ERR1022392.contigs.RAST.CDS.3353 or ERR1022392.contigs.RAST.CDS.1523 or ERR1022392.contigs.RAST.CDS.3356 or ERR1022392.contigs.RAST.CDS.1108 or ERR1022392.contigs.RAST.CDS.483

54. Transport of Glycylleucine by the Apical Pept1 Amino Acid Transporters (GLYLEUPEPT1tc)
   Glycylleucine [extracellular] + proton [extracellular] -> Glycylleucine [cytoplasm] + proton [cytoplasm]
   Genes: ERR1022392.contigs.RAST.CDS.1113 or ERR1022392.contigs.RAST.CDS.3352 or ERR1022392.contigs.RAST.CDS.485 or ERR1022392.contigs.RAST.CDS.1112 or ERR1022392.contigs.RAST.CDS.484 or ERR1022392.contigs.RAST.CDS.3353 or ERR1022392.contigs.RAST.CDS.3356 or ERR1022392.contigs.RAST.CDS.1523 or ERR1022392.contigs.RAST.CDS.483 or ERR1022392.contigs.RAST.CDS.1108

55. Glycyl-L-methionine transport via ABC system (GLYMETabc)
   ATP [cytoplasm] + Glycyl-L-methionine [extracellular] + Water [cytoplasm] -> ADP [cytoplasm] + Glycyl-L-methionine [cytoplasm] + proton [cytoplasm] + hydrogenphosphate [cytoplasm]
   Genes: ERR1022392.contigs.RAST.CDS.3352 or ERR1022392.contigs.RAST.CDS.1113 or ERR1022392.contigs.RAST.CDS.485 or ERR1022392.contigs.RAST.CDS.1112 or ERR1022392.contigs.RAST.CDS.484 or ERR1022392.contigs.RAST.CDS.3353 or ERR1022392.contigs.RAST.CDS.1523 or ERR1022392.contigs.RAST.CDS.3356 or ERR1022392.contigs.RAST.CDS.1108 or ERR1022392.contigs.RAST.CDS.483

56. Glycyl-L-phenylalanine transport via ABC system (GLYPHEabc)
   ATP [cytoplasm] + Glycylphenylalanine [extracellular] + Water [cytoplasm] -> ADP [cytoplasm] + Glycylphenylalanine [cytoplasm] + proton [cytoplasm] + hydrogenphosphate [cytoplasm]
   Genes: ERR1022392.contigs.RAST.CDS.1113 or ERR1022392.contigs.RAST.CDS.3352 or ERR1022392.contigs.RAST.CDS.485 or ERR1022392.contigs.RAST.CDS.484 or ERR1022392.contigs.RAST.CDS.1112 or ERR1022392.contigs.RAST.CDS.3353 or ERR1022392.contigs.RAST.CDS.1523 or ERR1022392.contigs.RAST.CDS.3356 or ERR1022392.contigs.RAST.CDS.1108 or ERR1022392.contigs.RAST.CDS.483

57. Glycyl-L-proline transport via ABC system (GLYPROabc)
   ATP [cytoplasm] + Glycylproline [extracellular] + Water [cytoplasm] -> ADP [cytoplasm] + Glycylproline [cytoplasm] + proton [cytoplasm] + hydrogenphosphate [cytoplasm]
   Genes: ERR1022392.contigs.RAST.CDS.1113 or ERR1022392.contigs.RAST.CDS.3352 or ERR1022392.contigs.RAST.CDS.485 or ERR1022392.contigs.RAST.CDS.3353 or ERR1022392.contigs.RAST.CDS.1112 or ERR1022392.contigs.RAST.CDS.484 or ERR1022392.contigs.RAST.CDS.3356 or ERR1022392.contigs.RAST.CDS.1523 or ERR1022392.contigs.RAST.CDS.1108 or ERR1022392.contigs.RAST.CDS.483